Aminoacyl-tRNA biosynthesis - Helicobacter pylori B8
KEGG pathway hpl00970
Organism: Helicobacter pylori B8 (Prokaryotes > Bacteria > Campylobacterota > Helicobacter)
Derived from the reference map by orthology, which does not show that the pathway is active here.
Class: Genetic Information Processing > Translation

[Reactions]
* L-Tyrosine => L-Tyrosyl-tRNA(Tyr). ATP + L-Tyrosine + tRNA(Tyr) <=> AMP + Diphosphate + L-Tyrosyl-tRNA(Tyr) (R02918, EC 6.1.1.1). Catalysed by tyrosyl-tRNA synthetase: tyrS (HPB8_983).
* L-Alanine => L-Alanyl-tRNA. ATP + L-Alanine + tRNA(Ala) <=> AMP + Diphosphate + L-Alanyl-tRNA (R03038, EC 6.1.1.7). Catalysed by alanyl-tRNA synthetase: alaS (HPB8_242).
* L-Arginine => L-Arginyl-tRNA(Arg). ATP + L-Arginine + tRNA(Arg) <=> AMP + Diphosphate + L-Arginyl-tRNA(Arg) (R03646, EC 6.1.1.19). Catalysed by arginyl-tRNA synthetase: argS (HPB8_1246).
* L-Asparaginyl-tRNA(Asn) => L-Aspartyl-tRNA(Asn). L-Asparaginyl-tRNA(Asn) + L-Glutamate + Orthophosphate + ADP <=> L-Aspartyl-tRNA(Asn) + L-Glutamine + ATP + H2O (R04212, EC 6.3.5.6). Catalysed by aspartyl-tRNA(Asn)/glutamyl-tRNA(Gln) amidotransferase subunit A: gatA (HPB8_1039); aspartyl-tRNA(Asn)/glutamyl-tRNA(Gln) amidotransferase subunit B: gatB (HPB8_861); aspartyl-tRNA(Asn)/glutamyl-tRNA(Gln) amidotransferase subunit C: gatC (HPB8_571).
* L-Cysteine => L-Cysteinyl-tRNA(Cys). ATP + L-Cysteine + tRNA(Cys) <=> AMP + Diphosphate + L-Cysteinyl-tRNA(Cys) (R03650, EC 6.1.1.16). Catalysed by cysteinyl-tRNA synthetase: cysS (HPB8_667).
* Glutaminyl-tRNA => L-Glutamyl-tRNA(Gln). Glutaminyl-tRNA + L-Glutamate + Orthophosphate + ADP <=> L-Glutamyl-tRNA(Gln) + L-Glutamine + ATP + H2O (R03905, EC 6.3.5.7). Catalysed by aspartyl-tRNA(Asn)/glutamyl-tRNA(Gln) amidotransferase subunit A: gatA; aspartyl-tRNA(Asn)/glutamyl-tRNA(Gln) amidotransferase subunit B: gatB; aspartyl-tRNA(Asn)/glutamyl-tRNA(Gln) amidotransferase subunit C: gatC.
* Glycine => Glycyl-tRNA(Gly). ATP + Glycine + tRNA(Gly) <=> AMP + Diphosphate + Glycyl-tRNA(Gly) (R03654, EC 6.1.1.14). Catalysed by glycyl-tRNA synthetase alpha chain: glyQ (HPB8_585); glycyl-tRNA synthetase beta chain: glyS (HPB8_574).
* L-Histidine => L-Histidyl-tRNA(His). ATP + L-Histidine + tRNA(His) <=> AMP + Diphosphate + L-Histidyl-tRNA(His) (R03655, EC 6.1.1.21). Catalysed by histidyl-tRNA synthetase: hisS (HPB8_301).
* L-Isoleucine => L-Isoleucyl-tRNA(Ile). ATP + L-Isoleucine + tRNA(Ile) <=> AMP + Diphosphate + L-Isoleucyl-tRNA(Ile) (R03656, EC 6.1.1.5). Catalysed by isoleucyl-tRNA synthetase: ileS (HPB8_122).
* L-Leucine => L-Leucyl-tRNA. ATP + L-Leucine + tRNA(Leu) <=> AMP + Diphosphate + L-Leucyl-tRNA (R03657, EC 6.1.1.4). Catalysed by leucyl-tRNA synthetase: leuS (HPB8_1675).
* L-Lysine => L-Lysyl-tRNA. ATP + L-Lysine + tRNA(Lys) <=> AMP + Diphosphate + L-Lysyl-tRNA (R03658, EC 6.1.1.6). Catalysed by lysyl-tRNA synthetase, class II: lysS (HPB8_1384).
* L-Methionine => L-Methionyl-tRNA. ATP + L-Methionine + tRNA(Met) <=> AMP + Diphosphate + L-Methionyl-tRNA (R03659, EC 6.1.1.10). Catalysed by methionyl-tRNA synthetase: metG (HPB8_467).
* L-Phenylalanine => L-Phenylalanyl-tRNA(Phe). ATP + L-Phenylalanine + tRNA(Phe) <=> AMP + Diphosphate + L-Phenylalanyl-tRNA(Phe) (R03660, EC 6.1.1.20). Catalysed by phenylalanyl-tRNA synthetase alpha chain: pheS (HPB8_454); phenylalanyl-tRNA synthetase beta chain: pheT (HPB8_453).
* L-Proline => L-Prolyl-tRNA(Pro). ATP + L-Proline + tRNA(Pro) <=> AMP + Diphosphate + L-Prolyl-tRNA(Pro) (R03661, EC 6.1.1.15). Catalysed by prolyl-tRNA synthetase: proS (HPB8_1325).
* L-Serine => L-Seryl-tRNA(Ser). ATP + L-Serine + tRNA(Ser) <=> AMP + Diphosphate + L-Seryl-tRNA(Ser) (R03662, EC 6.1.1.11). Catalysed by seryl-tRNA synthetase: serS (HPB8_50).
* L-Threonine => L-Threonyl-tRNA(Thr). ATP + L-Threonine + tRNA(Thr) <=> AMP + Diphosphate + L-Threonyl-tRNA(Thr) (R03663, EC 6.1.1.3). Catalysed by threonyl-tRNA synthetase: thrS (HPB8_1444).
* L-Tryptophan => L-Tryptophanyl-tRNA(Trp). ATP + L-Tryptophan + tRNA(Trp) <=> AMP + Diphosphate + L-Tryptophanyl-tRNA(Trp) (R03664, EC 6.1.1.2). Catalysed by tryptophanyl-tRNA synthetase: trpS (HPB8_227).
* L-Valine => L-Valyl-tRNA(Val). ATP + L-Valine + tRNA(Val) <=> AMP + Diphosphate + L-Valyl-tRNA(Val) (R03665, EC 6.1.1.9). Catalysed by valyl-tRNA synthetase: valS (HPB8_348).
* L-Aspartate => L-Aspartyl-tRNA(Asp). tRNA(Asp) + L-Aspartate + ATP <=> L-Aspartyl-tRNA(Asp) + Diphosphate + AMP (R05577, EC 6.1.1.12). Catalysed by aspartyl-tRNA synthetase: aspS (HPB8_815).
* L-Glutamate => L-Glutamyl-tRNA(Glu). tRNA(Glu) + L-Glutamate + ATP <=> L-Glutamyl-tRNA(Glu) + Diphosphate + AMP (R05578, EC 6.1.1.17). Catalysed by glutamyl-tRNA synthetase: gltX1 (HPB8_845), gltX3 (HPB8_1106).
* L-Serine => L-Seryl-tRNA(Sec). ATP + L-Serine + tRNA(Sec) <=> AMP + Diphosphate + L-Seryl-tRNA(Sec) (R08218, EC 6.1.1.11). Catalysed by seryl-tRNA synthetase: serS.
* L-Seryl-tRNA(Sec) => L-Selenocysteinyl-tRNA(Sec). L-Seryl-tRNA(Sec) + Selenophosphoric acid <=> L-Selenocysteinyl-tRNA(Sec) + Orthophosphate (R08219, EC 2.9.1.1). Catalysed by L-seryl-tRNA(Ser) seleniumtransferase: selA (HPB8_15).

[Other genes on the map]
* HPB8_t10: tRNA-Ala [K14218]
* HPB8_t28: tRNA-Ala [K14218]
* HPB8_t27: tRNA-Arg [K14219]
* HPB8_t15: tRNA-Arg [K14219]
* HPB8_t16: tRNA-Arg [K14219]
* HPB8_t24: tRNA-Arg [K14219]
* HPB8_t29: tRNA-Asn [K14220]
* HPB8_t35: tRNA-Asp [K14221]
* HPB8_t18: tRNA-Cys [K14222]
* HPB8_t21: tRNA-Gln [K14223]
* HPB8_t33: tRNA-Glu [K14224]
* HPB8_t36: tRNA-Glu [K14224]
* HPB8_t20: tRNA-Gly [K14225]
* HPB8_t6: tRNA-Gly [K14225]
* HPB8_t14: tRNA-His [K14226]
* HPB8_t11: tRNA-Ile [K14227]
* HPB8_t19: tRNA-Leu [K14228]
* HPB8_t12: tRNA-Leu [K14228]
* HPB8_t3: tRNA-Leu [K14228]
* HPB8_t2: tRNA-Leu [K14228]
* HPB8_t32: tRNA-Lys [K14229]
* HPB8_t23: tRNA-Met [K14230]
* HPB8_t22: tRNA-Met [K14230]
* HPB8_t9: tRNA-Met [K14230]
* HPB8_t1: tRNA-Phe [K14231]
* HPB8_t13: tRNA-Pro [K14232]
* HPB8_t25: tRNA-Pro [K14232]
* HPB8_t30: tRNA-Ser [K14233]
* HPB8_t26: tRNA-Ser [K14233]
* HPB8_t17: tRNA-Ser [K14233]
* HPB8_t4: tRNA-Thr [K14234]
* HPB8_t7: tRNA-Thr [K14234]
* HPB8_t8: tRNA-Trp [K14235]
* HPB8_t5: tRNA-Tyr [K14236]
* HPB8_t34: tRNA-Val [K14237]
* HPB8_t31: tRNA-Val [K14237]
